Riboflavin metabolism in Acinetobacter baumannii strain 470.1574
Subsystem of iCN718 strain model 470.1574, a genome-scale metabolic model of Acinetobacter baumannii strain 470.1574. It holds 10 reactions and 8 genes.

1. GTP cyclohydrolase II (GTPCII)
   GTP C10H12N5O14P3 + 3 H2O => 2 5 Diamino 6 hydroxy 4 5 phosphoribosylamino pyrimidine C9H14N5O8P + Formate + 2 H+ + Diphosphate  (cytosol)
   Genes: ABAYE0096 or ABAYE0379

2. Diaminohydroxyphosphoribosylaminopyrimidine deaminase (DHPPDA)
   2 5 Diamino 6 hydroxy 4 5 phosphoribosylamino pyrimidine C9H14N5O8P + H2O + H+ => 5-Amino-6-(5'-phosphoribosylamino)uracil + Ammonium  (cytosol)
   Genes: ABAYE3546

3. 5-amino-6-(5-phosphoribosylamino)uracil reductase (APRAUR), EC 1.1.1.193
   5-Amino-6-(5'-phosphoribosylamino)uracil + H+ + Nicotinamide adenine dinucleotide phosphate - reduced => 5-Amino-6-(5'-phosphoribitylamino)uracil + Nicotinamide adenine dinucleotide phosphate  (cytosol)
   Genes: ABAYE3546

4. Pyrimidine phosphatase (PMDPHT), EC 3.1.3.-, 3.1.3.104
   5-Amino-6-(5'-phosphoribitylamino)uracil + H2O => 4-(1-D-Ribitylamino)-5-aminouracil + Phosphate  (cytosol)

5. Riboflavin synthase (RBFSa), EC 2.5.1.78, 2.5.1.9
   4-(1-D-Ribitylamino)-5-aminouracil + 3,4-dihydroxy-2-butanone 4-phosphate => 6,7-Dimethyl-8-(1-D-ribityl)lumazine + 2 H2O + Phosphate  (cytosol)
   Genes: ABAYE0095

6. Riboflavin synthase (RBFSb), EC 2.5.1.9
   2 6,7-Dimethyl-8-(1-D-ribityl)lumazine => 4-(1-D-Ribitylamino)-5-aminouracil + Riboflavin C17H20N4O6  (cytosol)
   Genes: ABAYE3544

7. Riboflavin kinase (RBFK), EC 2.7.1.26
   ATP C10H12N5O13P3 + Riboflavin C17H20N4O6 => ADP C10H12N5O10P2 + FMN C17H19N4O9P + H+  (cytosol)
   Genes: ABAYE3851

8. FMN adenylyltransferase (FMNAT), EC 2.7.7.2
   ATP C10H12N5O13P3 + FMN C17H19N4O9P + H+ => Flavin adenine dinucleotide oxidized + Diphosphate  (cytosol)
   Genes: ABAYE3851

9. 3,4-Dihydroxy-2-butanone-4-phosphate synthase (DB4PS), EC 4.1.99.12
   D-Ribulose 5-phosphate => 3,4-dihydroxy-2-butanone 4-phosphate + Formate + H+  (cytosol)
   Genes: ABAYE0096 or ABAYE2987

10. Nicotinate-nucleotide dimethylbenzimidazole phosphoribosyltransferase (NNDMBRT), EC 2.4.2.21
   5,6-Dimethylbenzimidazole + Nicotinate D-ribonucleotide => N1-(5-Phospho-alpha-D-ribosyl)-5,6-dimethylbenzimidazole + H+ + Nicotinate  (cytosol)
   Genes: ABAYE1993

Genes: ABAYE0096, ABAYE0379, ABAYE3546, ABAYE2987, ABAYE0095, ABAYE3544, ABAYE3851, ABAYE1993